Pyrimidine metabolism in Coprobacillus cateniformis
Subsystem of 100884.0 (lanl/friendlyNets), a genome-scale metabolic model of Coprobacillus cateniformis. It holds 59 reactions and 36 genes.
The model file names no subsystems; reactions are grouped by the subsystem or pathway that their identifiers have in BiGG, VMH, KEGG or MetaCyc, so a group may be only a fragment of its pathway.

- ATP + CMP + H+ <-> ADP + CDP in the cytosol. ATP:CMP phosphotransferase (EC 2.7.4.14, 2.7.4.25), encoded by EFW06381.1 or EFW05129.1.
- CDP + trdrd -> H2O + dCDP + trdox in the cytosol. 2'-Deoxycytidine diphosphate:oxidized-thioredoxin 2'-oxidoreductase (EC 1.17.4.1), encoded by EFW03826.1 or EFW05054.1 or EFW05053.1.
- dCDP + ATP <-> dCTP + ADP in the cytosol. ATP:dCDP phosphotransferase (EC 2.7.4.6), encoded by EFW03948.1.
- Cytidine + dCTP <-> CMP + H+ + dCDP in the cytosol. dCTP:cytidine 5'-phosphotransferase (EC 2.7.1.48), encoded by EFW05960.1 or EFW06112.1.
- dCMP + ATP + H+ <-> ADP + dCDP in the cytosol. ATP:dCMP phosphotransferase (EC 2.7.4.14, 2.7.4.25), encoded by EFW06381.1 or EFW05129.1.
- Uridine + dCTP <-> H+ + UMP + dCDP in the cytosol. dCTP:uridine 5'-phosphotransferase (EC 2.7.1.48), encoded by EFW05960.1 or EFW06112.1.
- dATP + Uridine <-> dADP + H+ + UMP in the cytosol. dATP:uridine 5'-phosphotransferase (EC 2.7.1.48), encoded by EFW05960.1 or EFW06112.1.
- H2O + UMP -> Phosphate + Uridine in the cytosol. Uridine 5'-monophosphate phosphohydrolase (EC 3.1.3.5), encoded by EFW04152.1.
- Uridine + TTP -> H+ + UMP + dTDP in the cytosol. dTTP:uridine 5'-phosphotransferase (EC 2.7.1.48), encoded by EFW05960.1 or EFW06112.1.
- dGTP + Uridine <-> H+ + UMP + dGDP in the cytosol. dGTP:uridine 5'-phosphotransferase (EC 2.7.1.48), encoded by EFW05960.1 or EFW06112.1.
- ATP + H+ + UMP <-> ADP + UDP in the cytosol. ATP:UMP phosphotransferase (EC 2.7.4.14, 2.7.4.22, 2.7.4.4), encoded by EFW04363.1.
- Uridine + dUTP <-> H+ + UMP + dUDP in the cytosol. dUTP:uridine 5'-phosphotransferase (EC 2.7.1.48), encoded by EFW05960.1 or EFW06112.1.
- ITP + Uridine <-> H+ + IDP + UMP in the cytosol. ITP:uridine 5'-phosphotransferase (EC 2.7.1.48), encoded by EFW05960.1.
- ITP + Cytidine <-> IDP + CMP + H+ in the cytosol. ITP:cytidine 5'-phosphotransferase (EC 2.7.1.48), encoded by EFW05960.1.
- dUTP + Cytidine <-> dUDP + CMP + H+ in the cytosol. dUTP:cytidine 5'-phosphotransferase (EC 2.7.1.48), encoded by EFW05960.1 or EFW06112.1.
- ATP + dUDP <-> ADP + dUTP in the cytosol. ATP:dUDP phosphotransferase (EC 2.7.4.6), encoded by EFW03948.1.
- H2O + dUTP -> PPi + 2 H+ + dUMP in the cytosol. dUTP nucleotidohydrolase (EC 3.6.1.19, 3.6.1.23), encoded by EFW04594.1.
- ATP + H+ + dUMP <-> ADP + dUDP in the cytosol. ATP:dUMP phosphotransferase (EC 2.7.4.4, 2.7.4.9), encoded by EFW04826.1.
- H2O + dUMP -> Phosphate + Deoxyuridine in the cytosol. 2'-Deoxyuridine 5'-monophosphate phosphohydrolase (EC 3.1.3.5), encoded by EFW04152.1.
- Deoxyuridine + ATP -> ADP + H+ + dUMP in the cytosol. ATP:deoxyuridine 5'-phosphotransferase (EC 2.7.1.21), encoded by EFW02952.1.
- 5-10-Methylenetetrahydrofolate + dUMP -> dTMP + Dihydrofolate in the cytosol. 5,10-Methylenetetrahydrofolate:dUMP C-methyltransferase (EC 2.1.1.45), encoded by EFW05603.1.
- dTMP + H2O -> Phosphate + Thymidine in the cytosol. Thymidylate 5'-phosphohydrolase (EC 3.1.3.35, 3.1.3.5), encoded by EFW04152.1.
- Thymidine + Phosphate <-> Thymine + deoxyribose-1-phosphate in the cytosol. thymidine:phosphate deoxy-alpha-D-ribosyltransferase (EC 2.4.2.2, 2.4.2.4), encoded by EFW05979.1.
- Phosphate + Deoxyuridine <-> Uracil + deoxyribose-1-phosphate in the cytosol. deoxyuridine:orthophosphate 2-deoxy-D-ribosyltransferase (EC 2.4.2.1, 2.4.2.23, 2.4.2.3), encoded by EFW03369.1 or EFW06217.1 or EFW05979.1.
- Uracil + PRPP -> PPi + H+ + UMP in the cytosol. UMP:diphosphate phospho-alpha-D-ribosyltransferase (EC 2.4.2.9), encoded by EFW04766.1.
- Phosphate + Uridine <-> Uracil + Ribose 1-phosphate in the cytosol. Uridine:phosphate alpha-D-ribosyltransferase (EC 2.4.2.2, 2.4.2.3), encoded by EFW05979.1.
- Phosphate + Cytidine <-> Cytosine + Ribose 1-phosphate in the cytosol. Cytidine:orthophosphate alpha-D-ribosyltransferase (EC 2.4.2.2), encoded by EFW05979.1.
- ATP + Thymidine -> ADP + H+ + dTMP in the cytosol. ATP:thymidine 5'-phosphotransferase (EC 2.7.1.21), encoded by EFW02952.1.
- ATP + H+ + dTMP <-> ADP + dTDP in the cytosol. ATP:dTMP phosphotransferase (EC 2.7.4.12, 2.7.4.13, 2.7.4.9), encoded by EFW04826.1.
- ATP + dTDP <-> ADP + TTP in the cytosol. ATP:dTDP phosphotransferase (EC 2.7.4.6), encoded by EFW03948.1.
- TTP + Cytidine -> CMP + H+ + dTDP in the cytosol. dTTP:cytidine 5'-phosphotransferase (EC 2.7.1.48), encoded by EFW05960.1 or EFW06112.1.
- dGTP + Cytidine <-> CMP + H+ + dGDP in the cytosol. dGTP:cytidine 5'-phosphotransferase (EC 2.7.1.48), encoded by EFW05960.1 or EFW06112.1.
- UTP + Uridine -> UDP + H+ + UMP in the cytosol. UTP:uridine 5'-phosphotransferase (EC 2.7.1.48), encoded by EFW05960.1 or EFW06112.1.
- GTP + Uridine -> GDP + H+ + UMP in the cytosol. GTP:uridine 5'-phosphotransferase (EC 2.7.1.48), encoded by EFW05960.1.
- ATP + Uridine -> ADP + H+ + UMP in the cytosol. ATP:uridine 5'-phosphotransferase (EC 2.7.1.48), encoded by EFW05960.1.
- dATP + Cytidine <-> CMP + H+ + dADP in the cytosol. dATP:cytidine 5'-phosphotransferase (EC 2.7.1.48), encoded by EFW05960.1 or EFW06112.1.
- NADPH + H+ + trdox <-> NADP + trdrd in the cytosol. NADPH:oxidized-thioredoxin oxidoreductase (EC 1.6.4.5, 1.8.1.9), encoded by EFW04638.1 or EFW03823.1.
- trdrd + CTP -> trdox + H2O + dCTP in the cytosol. 2'-Deoxyuridine 5'-triphosphate:oxydized-thioredoxin 2'-oxidoreductase (EC 1.17.4.2), encoded by EFW06048.1 or EFW06342.1 or EFW05933.1 or EFW03470.1.
- UTP + trdrd -> H2O + dUTP + trdox in the cytosol. 2'-Deoxyuridine 5'-triphosphate:oxydized-thioredoxin 2'-oxidoreductase (EC 1.17.4.2), encoded by EFW06048.1 or EFW06342.1 or EFW05933.1 or EFW03470.1.
- UDP + trdrd -> H2O + dUDP + trdox in the cytosol. 2'-Deoxyuridine 5'-diphosphate:oxidized-thioredoxin 2'-oxidoreductase (EC 1.17.4.1), encoded by EFW03826.1 or EFW05054.1 or EFW05053.1.
- ATP + CDP <-> ADP + CTP in the cytosol. ATP:CDP phosphotransferase (EC 2.7.4.6), encoded by EFW03948.1.
- 2'-Deoxy-5-hydroxymethylcytidine-5'-diphosphate + ATP -> 2'-Deoxy-5-hydroxymethylcytidine-5'-triphosphate + ADP in the cytosol. ATP:2'-deoxy-5-hydroxymethylcytidine-5'-diphosphate phosphotransferase (EC 2.7.4.6), encoded by EFW03948.1.
- H2O + dCMP -> Deoxycytidine + Phosphate in the cytosol. 2'-Deoxycytidine 5'-monophosphate phosphohydrolase (EC 3.1.3.-, 3.1.3.5), encoded by EFW04152.1.
- H2O + H+ + Deoxycytidine -> NH3 + Deoxyuridine in the cytosol. Deoxycytidine aminohydrolase (EC 3.5.4.14, 3.5.4.5), encoded by EFW06056.1.
- H2O + H+ + dCMP -> dUMP + NH3 in the cytosol. dCMP aminohydrolase (EC 3.5.4.12), encoded by EFW04241.1.
- S-Dihydroorotate + H2O <-> N-Carbamoyl-L-aspartate + H+ in the cytosol. (S)-Dihydroorotate amidohydrolase (EC 3.5.2.3), encoded by EFW03898.1.
- H2O + CMP -> Phosphate + Cytidine in the cytosol. Cytidine-5'-monophosphate phosphohydrolase (EC 3.1.3.5, 3.1.3.91), encoded by EFW04152.1.
- GTP + Cytidine -> GDP + CMP + H+ in the cytosol. GTP:cytidine 5'-phosphotransferase (EC 2.7.1.-, 2.7.1.48), encoded by EFW05960.1.
- ATP + Cytidine -> ADP + CMP + H+ in the cytosol. ATP:cytidine 5'-phosphotransferase (EC 2.7.1.-, 2.7.1.213, 2.7.1.48), encoded by EFW05960.1.
- UTP + Cytidine -> UDP + CMP + H+ in the cytosol. UTP:cytidine 5'-phosphotransferase (EC 2.7.1.48), encoded by EFW05960.1.
- H2O + H+ + Cytidine -> NH3 + Uridine in the cytosol. Cytidine aminohydrolase (EC 3.5.4.5), encoded by EFW06056.1.
- H2O + 2 ATP + L-Glutamine + H2CO3 -> 2 ADP + Phosphate + L-Glutamate + 2 H+ + Carbamoylphosphate in the cytosol. hydrogen-carbonate:L-glutamine amido-ligase (ADP-forming, carbamate-phosphorylating) (EC 6.3.5.5), encoded by (EFW04578.1 or EFW04589.1) and EFW04588.1.
- L-Aspartate + Carbamoylphosphate -> Phosphate + H+ + N-Carbamoyl-L-aspartate in the cytosol. Carbamoyl-phosphate:L-aspartate carbamoyltransferase (EC 2.1.3.2), encoded by EFW03899.1.
- NAD + S-Dihydroorotate <-> NADH + H+ + Orotate in the cytosol. (S)-dihydroorotate:NAD+ oxidoreductase (EC 1.3.1.14, 1.3.3.2), encoded by EFW03897.1 or EFW03896.1.
- Orotate + PRPP -> PPi + H+ + Orotidylic acid in the cytosol. Orotidine-5'-phosphate:diphosphate phospho-alpha-D-ribosyl-transferase (EC 2.4.2.10), encoded by EFW05988.1.
- Orotidylic acid + H+ -> CO2 + UMP in the cytosol. orotidine-5'-phosphate carboxy-lyase (UMP-forming) (EC 4.1.1.23), encoded by EFW05987.1.
- ATP + UDP <-> ADP + UTP in the cytosol. ATP:UDP phosphotransferase (EC 2.7.4.6), encoded by EFW03948.1.
- H2O + ATP + L-Glutamine + UTP -> ADP + Phosphate + L-Glutamate + CTP + 2 H+ in the cytosol. UTP:L-glutamine amido-ligase (ADP-forming) (EC 6.3.4.2), encoded by EFW04710.1.
- ATP + NH3 + UTP -> ADP + Phosphate + CTP + 2 H+ in the cytosol. UTP:ammonia ligase(ADP-forming) (EC 6.3.4.2), encoded by EFW04710.1.

Genes: EFW06381.1, EFW05129.1, EFW03948.1, EFW05960.1, EFW06112.1, EFW04152.1, EFW06048.1, EFW06342.1, EFW05933.1, EFW03470.1, EFW05987.1, EFW04241.1, EFW05988.1, EFW03898.1, EFW05979.1, EFW02952.1, EFW04766.1, EFW04710.1, EFW03899.1, EFW04578.1, EFW04589.1, EFW04588.1, EFW03897.1, EFW03896.1, EFW04826.1, EFW06056.1, EFW03826.1, EFW05054.1, EFW05053.1, EFW04363.1, EFW03369.1, EFW06217.1, EFW04594.1, EFW04638.1, EFW03823.1, EFW05603.1